Cardiolipin Biosynthesis CL(16:0/20:3(11Z,14Z,17Z)/22:5(7Z,10Z,13Z,16Z,19Z)/22:5(7Z,10Z,13Z,16Z,19Z)) (SMP0281695)

Organism: Mus musculus
Category: Metabolite Pathway / Metabolic

Description:
Cardiolipin (CL) is an important component of the inner mitochondrial membrane where it constitutes about 20% of the total lipid composition. It is essential for the optimal function of numerous enzymes that are involved in mitochondrial energy metabolism (Wikipedia). Cardiolipin biosynthesis occurs mainly in the mitochondria, but there also exists an alternative synthesis route for CDP-diacylglycerol that takes place in the endoplasmic reticulum. This second route may supplement this pathway. All membrane-localized enzymes are coloured dark green in the image. First, dihydroxyacetone phosphate (or glycerone phosphate) from glycolysis is used by the cytosolic enzyme glycerol-3-phosphate dehydrogenase [NAD(+)] to synthesize sn-glycerol 3-phosphate. Second, the mitochondrial outer membrane enzyme glycerol-3-phosphate acyltransferase esterifies an acyl-group to the sn-1 position of sn-glycerol 3-phosphate to form 1-acyl-sn-glycerol 3-phosphate (lysophosphatidic acid or LPA). Third, the enzyme 1-acyl-sn-glycerol-3-phosphate acyltransferase converts LPA into phosphatidic acid (PA or 1,2-diacyl-sn-glycerol 3-phosphate) by esterifying an acyl-group to the sn-2 position of the glycerol backbone. PA is then transferred to the inner mitochondrial membrane to continue cardiolipin synthesis. Fourth, magnesium-dependent phosphatidate cytidylyltransferase catalyzes the conversion of PA into CDP-diacylglycerol. Fifth, CDP-diacylglycerol--glycerol-3-phosphate 3-phosphatidyltransferase synthesizes phosphatidylglycerophosphate (PGP). Sixth, phosphatidylglycerophosphatase and protein-tyrosine phosphatase dephosphorylates PGP to form phosphatidylglycerol (PG). Last, cardiolipin synthase catalyzes the synthesis of cardiolipin by transferring a phosphatidyl group from a second CDP-diacylglycerol to PG. It requires a divalent metal cation cofactor.

Reactions among these elements:
1. Dihydroxyacetone phosphate + NADH => Glycerol 3-phosphate + NAD; enzyme: Glycerol-3-phosphate dehydrogenase [NAD(+)], cytoplasmic (Gpd1)

Proteins:
Glycerol-3-phosphate dehydrogenase [NAD(+)], cytoplasmic (Gpd1, P13707); Glycerol-3-phosphate dehydrogenase [NAD(+)], cytoplasmic (Gpd1, Q5DTS5); 1-Acyl-sn-glycerol-3-phosphate acyltransferase epsilon (Agpat5, Q9D1E8); 1-acyl-sn-glycerol-3-phosphate acyltransferase epsilon (Agpat5, Q8CGN6); Phosphatidate cytidylyltransferase 2 (Cds2, Q99L43); Phosphatidate cytidylyltransferase 2 (Cds2, Q6NSU1); CDP-diacylglycerol--glycerol-3-phosphate 3-phosphatidyltransferase, mitochondrial (Pgs1, Q8BHF7); CDP-diacylglycerol--glycerol-3-phosphate 3-phosphatidyltransferase, mitochondrial (Pgs1, Q8R4R7); Phosphatidylglycerophosphatase and protein-tyrosine phosphatase 1 (Ptpmt1, Q66GT5); Phosphatidylglycerophosphatase and protein-tyrosine phosphatase 1 (Ptpmt1, Q9D622); Glycerol-3-phosphate acyltransferase; Cardiolipin synthase

Genes in the diagram:
Gpam, Crls1

Metabolites:
CDP-DG(22:5(7Z,10Z,13Z,16Z,19Z)/22:5(7Z,10Z,13Z,16Z,19Z)); Coenzyme A; Cytidine monophosphate; Cytidine triphosphate; Dihydroxyacetone phosphate; Eicosatrienoyl-CoA; Glycerol 3-phosphate; Hydrogen Ion; LysoPA(16:0/0:0); NAD; NADH; PG(16:0/16:0); Phosphate; Pyrophosphate; Water

References:
PMID 3027100, PMID 3755721, PMID 3015943, PMID 1721057, PMID 16682971, PMID 16141072